Sulfur metabolism in Chlamydia pneumoniae AR39
Subsystem of 115711.10 (emmamglass/Bacterial_Pathogens_GENRE_Database), a genome-scale metabolic model of Chlamydia pneumoniae AR39. It holds 3 reactions and 3 genes.
The model file names no subsystems; reactions are grouped by the subsystem or pathway that their identifiers have in BiGG, VMH, KEGG or MetaCyc, so a group may be only a fragment of its pathway.
Identifiers like pam:PANA_1376 are KEGG genes, often of other species, which seem to stand in for this genome's matching genes.

1. alkanesulfonate, reduced-FMN:oxygen oxidoreductase, EC 1.14.14.5
   Alkanesulfonate + FMNH2 + O2 ⇌ FMN + Sulfite + RCHO + H2O  (cytosol)
   Genes: pam:PANA_1376

2. 3'-Phospho-5'-Adenylyl Sulfate 3'-Phosphohydrolase, EC 3.1.3.7
   3-phosphoadenylylsulfate + H2O → APS + Phosphate  (cytosol)
   Genes: cpn:CPn0920

3. Methanesulfonate,Nadh:Oxygen Oxidoreductase, EC 1.14.13.111
   methanesulfonate + NADH + O2 + H+ → Formaldehyde + H2O + NAD + Sulfite  (cytosol)
   Genes: dih:G7047_13310